CH (cumbof/muODE): L-threonine degradation IV
Organism: an organism or community that the file does not name
4 reactions and 2 genes.

1. L-threonine acetaldehyde-lyase (glycine-forming) (rxn00541_c0), EC 4.1.2.48, 4.1.2.5
   L-Threonine → Acetaldehyde + Glycine  (cytosol)
   Genes: CP036523_1_761

2. L-Allothreonine acetaldehyde-lyase (rxn04142_c0), EC 4.1.2.48, 4.1.2.5
   L-Allothreonine ⇌ Acetaldehyde + Glycine  (cytosol)
   Genes: CP036523_1_761

3. acetaldehyde:NAD+ oxidoreductase (CoA-acetylating) (rxn00171_c0), EC 1.2.1.10
   NAD + CoA + Acetaldehyde ⇌ H+ + NADH + Acetyl-CoA  (cytosol)
   Genes: CP036523_1_370

4. butanal:NAD+ oxidoreductase (CoA-acylating) (rxn00869_c0), EC 1.2.1.57
   NAD + CoA + Butanal ⇌ H+ + NADH + Butyryl-CoA  (cytosol)
   Genes: CP036523_1_370